AGORA2 Staphylococcus aureus subsp aureus CIG1150: Unassigned
Organism: Staphylococcus aureus subsp aureus CIG1150
5 reactions and 4 genes.

1. Propanoate:CoA ligase (AMP-forming) irreversible (r0318i)
   ATP + H+ + Propionate => Propinol adenylate + Diphosphate  (cytosol)
   Genes: DH49_RS15280

2. Propinol Adenylate:Coa Ligase (AMP-Forming) Ec:6.2.1.17 Ec:6.2.1.1 (r0220)
   Propinol adenylate + CoA <=> AMP + H+ + Propanoyl-CoA  (cytosol)
   Genes: DH49_RS15280

3. ATP:(R)-Glycerate 3-Phosphotransferase Ec:2.7.1.31 (r0339)
   ATP + D-glycerate => 3-Phospho-D-glycerate + ADP + H+  (cytosol)
   Genes: DH49_RS05795 or DH49_RS10660

4. Isocitrate:NADP+ Oxidoreductase (Decarboxylating) Ec:1.1.1.42 (r0422)
   Isocitrate + NADP+ <=> oxalatosuccinate(3-) + H+ + NADPH  (cytosol)
   Genes: DH49_RS15085

5. Oxalosuccinate:NADP+ Oxidoreductase (Decarboxylating) Ec:1.1.1.42 (r0082)
   oxalatosuccinate(3-) + H+ => 2-Oxoglutarate + CO2  (cytosol)
   Genes: DH49_RS15085